One subsystem of B_uniformis_HM_715 (behzadk/ParaGEM), a genome-scale metabolic model of an organism or community that the file does not name: 9 reactions and 13 genes.
The model file names no subsystems; reactions are grouped by the subsystem or pathway that their identifiers have in BiGG, VMH, KEGG or MetaCyc, so a group may be only a fragment of its pathway.

reaction | equation | compartment | EC | gene rule | PMID
Alanine racemase | L-Alanine ⇌ D-Alanine | cytosol | 5.1.1.1 | EIY74664_1 | -
L-alanine transaminase | 2-Oxoglutarate + L-Alanine ⇌ L-Glutamate + Pyruvate | cytosol | 2.6.1.2 | EIY70483_1 | -
Aspartate transaminase | 2-Oxoglutarate + L-Aspartate ⇌ L-Glutamate + Oxaloacetate | cytosol | 2.6.1.1 | EIY70375_1 or EIY70483_1 or EIY72260_1 or EIY75889_1 or EIY79903_1 | -
E L-alanine-alpha-keto acid aminotransferase | L-Alanine + Oxaloacetate ⇌ L-Aspartate + Pyruvate | cytosol | 2.6.1.12 | EIY72055_1 | -
Asparagine synthase (glutamine-hydrolysing) | L-Aspartate + ATP + L-Glutamine + H2O → AMP + L-Asparagine + L-Glutamate + H+ + Diphosphate | cytosol | 6.3.5.4 | EIY70415_1 or EIY70691_1 or EIY70695_1 | -
L-asparaginase | L-Asparagine + H2O → L-Aspartate + Ammonium | cytosol | 3.5.1.38 | EIY70390_1 | -
Asparagine synthetase | L-Aspartate + ATP + Ammonium → AMP + L-Asparagine + H+ + Diphosphate | cytosol | 6.3.1.1 | EIY80423_1 | -
L-aspartate oxidase | L-Aspartate + H2O + O2 → Hydrogen peroxide + Ammonium + Oxaloacetate | cytosol | 1.4.3.2 | EIY78067_1 | -
L-asparaginase | L-Asparagine + H2O → L-Aspartate + Ammonium | periplasm | 3.5.1.38 | EIY70390_1 | -

Subsystem: Alanine and Aspartate Metabolism